pair6_20-280GAP (csiro/PLUM): Alanine and Aspartate Metabolism
Organism: Pseudomonas aeruginosa PAO1
7 reactions and 11 genes.
The model file names no subsystems; reactions are grouped by the subsystem or pathway that their identifiers have in BiGG, VMH, KEGG or MetaCyc, so a group may be only a fragment of its pathway.

1. alanine racemase, EC 5.1.1.1
   L-Alanine <-> D-Alanine  (cytosol)
   Genes: alr

2. D-alanine-D-alanine ligase (reversible)
   2 D-Alanine + ATP <-> ADP + D-Alanyl-D-alanine + H+ + Phosphate  (cytosol)
   Genes: ddlA and ddlB

3. D-Amino acid dehydrogenase, EC 1.4.99.1
   D-Alanine + FAD + H2O -> FADH2 + Ammonium + Pyruvate  (cytosol)
   Genes: dadA

4. L-alanine transaminase, EC 2.6.1.2
   2-Oxoglutarate + L-Alanine <-> L-Glutamate + Pyruvate  (cytosol)
   Genes: PA2828

5. L-asparaginase, EC 3.5.1.1, 3.5.1.38, 3.5.5.4
   L-Asparagine + H2O -> L-Aspartate + Ammonium  (cytosol)
   Genes: ansA or ansB

6. asparagine synthase (glutamine-hydrolysing), EC 6.3.5.4
   L-Aspartate + ATP + L-Glutamine + H2O -> AMP + L-Asparagine + L-Glutamate + H+ + Diphosphate  (cytosol)
   Genes: phzH or PA3459 or PA2084

7. L-aspartase, EC 4.3.1.1
   L-Aspartate -> Fumarate + Ammonium  (cytosol)
   Genes: aspA